Pathway: Biosynthesis of cofactors - Methylomonas rapida
KEGG pathway mrp01240
Organism: Methylomonas rapida (Prokaryotes > Bacteria > other Gammaproteobacteria > Methylomonas)
Projected from a reference pathway through KEGG orthologs, so not all of it need apply to this organism.
Only part of this genome's gene assignments is listed here.
Class: Pathway map

## Cobalamin biosynthesis, cobyrinate a,c-diamide => cobalamin (module M00122, complete in this genome)
(1) Cob(II)yrinate a,c diamide => Adenosyl cobyrinate a,c diamide. 2 ATP + 2 Cob(II)yrinate a,c diamide + [Reduced NADPH---hemoprotein reductase] <=> 2 Triphosphate + 2 Adenosyl cobyrinate a,c diamide + [Oxidized NADPH---hemoprotein reductase] (R12184, EC 2.5.1.17). Catalysed by cob(I)alamin adenosyltransferase: cobO (NM686_014015).
(2) Adenosyl cobyrinate a,c diamide => Adenosyl cobyrinate hexaamide. Reaction R05225.
(3) Adenosyl cobyrinate hexaamide => Adenosyl cobinamide. ATP + Adenosyl cobyrinate hexaamide + (R)-1-Aminopropan-2-ol <=> ADP + Orthophosphate + Adenosyl cobinamide (R07302, EC 6.3.1.10). Catalysed by cobalamin biosynthesis protein CobC: cobD (NM686_017110); adenosylcobinamide-phosphate synthase: cbiB (NM686_001060).
(4) Adenosyl cobinamide => Adenosyl cobinamide phosphate. Adenosyl cobinamide + ATP <=> Adenosyl cobinamide phosphate + ADP (R05221, EC 2.7.1.156). Catalysed by adenosylcobinamide kinase / adenosylcobinamide-phosphate guanylyltransferase: cobU (NM686_000815). Alternatively: Adenosyl cobinamide + GTP <=> Adenosyl cobinamide phosphate + GDP (R06558, EC 2.7.1.156). Catalysed by adenosylcobinamide kinase / adenosylcobinamide-phosphate guanylyltransferase: cobU.
  Alternative to steps 3-4: Adenosyl cobyrinate hexaamide => Adenosyl cobinamide phosphate. Adenosyl cobyrinate hexaamide + D-1-Aminopropan-2-ol O-phosphate + ATP <=> Adenosyl cobinamide phosphate + ADP + Orthophosphate (R06529, EC 6.3.1.10). Catalysed by cobalamin biosynthesis protein CobC: cobD; adenosylcobinamide-phosphate synthase: cbiB.
(5) Adenosyl cobinamide phosphate => Adenosine-GDP-cobinamide. Adenosyl cobinamide phosphate + GTP <=> Adenosine-GDP-cobinamide + Diphosphate (R05222, EC 2.7.7.62). Catalysed by adenosylcobinamide kinase / adenosylcobinamide-phosphate guanylyltransferase: cobU.
(6) New starting compound: Dimethylbenzimidazole => N1-(5-Phospho-alpha-D-ribosyl)-5,6-dimethylbenzimidazole. Nicotinate D-ribonucleotide + Dimethylbenzimidazole <=> Nicotinate + N1-(5-Phospho-alpha-D-ribosyl)-5,6-dimethylbenzimidazole + H+ (R04148, EC 2.4.2.21). Catalysed by nicotinate-nucleotide--dimethylbenzimidazole phosphoribosyltransferase: cobT (NM686_000820).
(7) N1-(5-Phospho-alpha-D-ribosyl)-5,6-dimethylbenzimidazole => alpha-Ribazole. N1-(5-Phospho-alpha-D-ribosyl)-5,6-dimethylbenzimidazole + H2O <=> alpha-Ribazole + Orthophosphate (R04594, EC 3.1.3.73). Catalysed by alpha-ribazole phosphatase: NM686_006600.
(8) Adenosine-GDP-cobinamide + alpha-Ribazole => Cobamide coenzyme. Cobamide coenzyme + GMP <=> Adenosine-GDP-cobinamide + alpha-Ribazole (R05223, EC 2.7.8.26). Catalysed by adenosylcobinamide-GDP ribazoletransferase: NM686_000830.

## Biotin biosynthesis, pimeloyl-ACP/CoA => biotin (module M00123, complete in this genome)
(1) Pimeloyl-[acyl-carrier protein] => 8-Amino-7-oxononanoate. Pimeloyl-[acyl-carrier protein] + L-Alanine <=> 8-Amino-7-oxononanoate + Acyl-carrier protein + CO2 (R10124, EC 2.3.1.47). Catalysed by 8-amino-7-oxononanoate synthase: bioF (NM686_006380).
(2) New starting compound: Pimeloyl-CoA => 8-Amino-7-oxononanoate. Pimeloyl-CoA + L-Alanine <=> 8-Amino-7-oxononanoate + CoA + CO2 (R03210, EC 2.3.1.47). Catalysed by 8-amino-7-oxononanoate synthase: bioF.
(3) 8-Amino-7-oxononanoate => 7,8-Diaminononanoate. S-Adenosyl-L-methionine + 8-Amino-7-oxononanoate <=> S-Adenosyl-4-methylthio-2-oxobutanoate + 7,8-Diaminononanoate (R03231, EC 2.6.1.62). Catalysed by adenosylmethionine---8-amino-7-oxononanoate aminotransferase: NM686_019140.
(4) 7,8-Diaminononanoate => Dethiobiotin. ATP + 7,8-Diaminononanoate + CO2 <=> ADP + Orthophosphate + Dethiobiotin (R03182, EC 6.3.3.3). Catalysed by dethiobiotin synthetase: bioD (NM686_006395).
(5) Dethiobiotin => Biotin. Dethiobiotin + Sulfur donor + 2 S-Adenosyl-L-methionine + 2 e- + 2 H+ <=> Biotin + 2 L-Methionine + 2 5'-Deoxyadenosine (R01078, EC 2.8.1.6). Catalysed by biotin synthase: bioB (NM686_006375).

## Pantothenate biosynthesis, valine/L-aspartate => pantothenate (module M00119, complete in this genome)
(1) L-Valine <=> 3-Methyl-2-oxobutanoic acid. L-Valine + 2-Oxoglutarate <=> 3-Methyl-2-oxobutanoic acid + L-Glutamate (R01214, EC 2.6.1.42). Catalysed by branched-chain amino acid aminotransferase: ilvE (NM686_005840), NM686_009090.
(2) 3-Methyl-2-oxobutanoic acid => 2-Dehydropantoate. 5,10-Methylenetetrahydrofolate + 3-Methyl-2-oxobutanoic acid + H2O <=> Tetrahydrofolate + 2-Dehydropantoate (R01226, EC 2.1.2.11). Catalysed by 3-methyl-2-oxobutanoate hydroxymethyltransferase: panB (NM686_001090).
(3) 2-Dehydropantoate => (R)-Pantoate. Reaction R02472.
(4) New starting compound: L-Aspartate => beta-Alanine. L-Aspartate <=> beta-Alanine + CO2 (R00489, EC 4.1.1.11). Catalysed by aspartate 1-decarboxylase: NM686_001080.
(5) (R)-Pantoate + beta-Alanine => Pantothenate. ATP + (R)-Pantoate + beta-Alanine <=> AMP + Diphosphate + Pantothenate (R02473, EC 6.3.2.1). Catalysed by pantoate--beta-alanine ligase: panC (NM686_001085).

## Lipoic acid biosynthesis, plants and bacteria, octanoyl-ACP => dihydrolipoyl-E2/H (module M00881, complete in this genome)
(1) Octanoyl-[acp] => [Lipoyl-carrier protein E2]-N6-octanoyl-L-lysine. Octanoyl-[acp] + Lipoyl-carrier protein E2 <=> [Lipoyl-carrier protein E2]-N6-octanoyl-L-lysine + Acyl-carrier protein (R12427, EC 2.3.1.181). Catalysed by lipoyl(octanoyl) transferase: lipB (NM686_015605).
(2) [Lipoyl-carrier protein E2]-N6-octanoyl-L-lysine => Enzyme N6-(dihydrolipoyl)lysine. [Lipoyl-carrier protein E2]-N6-octanoyl-L-lysine + [Fe-S] cluster scaffold protein carrying a [4Fe-4S]2+ cluster + 2 S-Adenosyl-L-methionine + 2 Reduced [2Fe-2S] ferredoxin + 8 H+ <=> Enzyme N6-(dihydrolipoyl)lysine + [Fe-S] cluster scaffold protein + 2 Hydrogen sulfide + 4 Fe2+ + 2 L-Methionine + 2 5'-Deoxyadenosine + 2 Oxidized [2Fe-2S] ferredoxin (R12423, EC 2.8.1.8). Catalysed by lipoyl synthase: lipA (NM686_015600).
(3) From the substrate of step 1: Octanoyl-[acp] => [Glycine cleavage system H]-N6-octanoyl-L-lysine. Octanoyl-[acp] + Glycine cleavage system H <=> [Glycine cleavage system H]-N6-octanoyl-L-lysine + Acyl-carrier protein (R12428, EC 2.3.1.181). Catalysed by lipoyl(octanoyl) transferase: lipB.
(4) [Glycine cleavage system H]-N6-octanoyl-L-lysine => Dihydrolipoylprotein. [Glycine cleavage system H]-N6-octanoyl-L-lysine + [Fe-S] cluster scaffold protein carrying a [4Fe-4S]2+ cluster + 2 S-Adenosyl-L-methionine + 2 Reduced [2Fe-2S] ferredoxin + 8 H+ <=> Dihydrolipoylprotein + [Fe-S] cluster scaffold protein + 2 Hydrogen sulfide + 4 Fe2+ + 2 L-Methionine + 2 5'-Deoxyadenosine + 2 Oxidized [2Fe-2S] ferredoxin (R12424, EC 2.8.1.8). Catalysed by lipoyl synthase: lipA.

## Adenine ribonucleotide biosynthesis, IMP => ADP,ATP (module M00049, complete in this genome)
(1) IMP => N6-(1,2-Dicarboxyethyl)-AMP. Reaction R01135.
(2) N6-(1,2-Dicarboxyethyl)-AMP => AMP. N6-(1,2-Dicarboxyethyl)-AMP <=> Fumarate + AMP (R01083, EC 4.3.2.2). Catalysed by adenylosuccinate lyase: purB (NM686_009485).
(3) AMP => ADP. ATP + AMP <=> 2 ADP (R00127, EC 2.7.4.3). Catalysed by adenylate kinase: adk (NM686_018830).
(4) ADP => ATP. ATP + NDP <=> ADP + Nucleoside triphosphate (R00331, EC 2.7.4.6). Catalysed by nucleoside-diphosphate kinase: ndk (NM686_002750).

## Glutathione biosynthesis, glutamate => glutathione (module M00118, complete in this genome)
(1) L-Glutamate => gamma-L-Glutamyl-L-cysteine. ATP + L-Glutamate + L-Cysteine <=> ADP + Orthophosphate + gamma-L-Glutamyl-L-cysteine (R00894, EC 6.3.2.2). Catalysed by glutamate---cysteine ligase: gshA (NM686_004280).
(2) gamma-L-Glutamyl-L-cysteine => Glutathione. ATP + gamma-L-Glutamyl-L-cysteine + Glycine <=> ADP + Orthophosphate + Glutathione (R00497, EC 6.3.2.3). Catalysed by glutathione synthase: gshB (NM686_020950).

## Heme biosynthesis, plants and bacteria, glutamate => heme (module M00121, partly present)
(1) L-Glutamate => L-Glutamyl-tRNA(Glu). tRNA(Glu) + L-Glutamate + ATP <=> L-Glutamyl-tRNA(Glu) + Diphosphate + AMP (R05578, EC 6.1.1.17). Catalysed by glutamyl-tRNA synthetase: gltX (NM686_003430).
(2) L-Glutamyl-tRNA(Glu) => (S)-4-Amino-5-oxopentanoate. L-Glutamyl-tRNA(Glu) + NADPH + H+ <=> (S)-4-Amino-5-oxopentanoate + tRNA(Glu) + NADP+ (R04109, EC 1.2.1.70). Catalysed by glutamyl-tRNA reductase: hemA (NM686_018545).
(3) (S)-4-Amino-5-oxopentanoate => 5-Aminolevulinate. 5-Aminolevulinate <=> (S)-4-Amino-5-oxopentanoate (R02272, EC 5.4.3.8). Catalysed by glutamate-1-semialdehyde 2,1-aminomutase: hemL (NM686_021705).
(4) 5-Aminolevulinate => Porphobilinogen. 2 5-Aminolevulinate <=> Porphobilinogen + 2 H2O (R00036, EC 4.2.1.24). Catalysed by porphobilinogen synthase: hemB (NM686_001810).
(5) Porphobilinogen => Hydroxymethylbilane. 4 Porphobilinogen + H2O <=> Hydroxymethylbilane + 4 Ammonia (R00084, EC 2.5.1.61). Catalysed by hydroxymethylbilane synthase: hemC (NM686_020405).
(6) Hydroxymethylbilane => Uroporphyrinogen III. Reaction R03165.
(7) Uroporphyrinogen III => Coproporphyrinogen III. Uroporphyrinogen III <=> Coproporphyrinogen III + 4 CO2 (R03197, EC 4.1.1.37). Catalysed by uroporphyrinogen decarboxylase: hemE (NM686_002125).
(8) Coproporphyrinogen III => Protoporphyrinogen IX. Coproporphyrinogen III + Oxygen <=> Protoporphyrinogen IX + 2 CO2 + 2 H2O (R03220, EC 1.3.3.3). Catalysed by coproporphyrinogen III oxidase: hemF (NM686_000940). Alternatively: Coproporphyrinogen III + 2 S-Adenosyl-L-methionine <=> Protoporphyrinogen IX + 2 CO2 + 2 L-Methionine + 2 5'-Deoxyadenosine (R06895, EC 1.3.98.3). Catalysed by oxygen-independent coproporphyrinogen III oxidase: hemN (NM686_011715).
(9) Protoporphyrinogen IX => Protoporphyrin. Protoporphyrinogen IX + 3 Acceptor <=> Protoporphyrin + 3 Reduced acceptor (R12605, EC 1.3.99.-). Catalysed by protoporphyrinogen IX oxidase: hemJ (NM686_006560).
(10) Protoporphyrin => Heme. Protoporphyrin + Fe2+ <=> Heme + 2 H+ (R00310, EC 4.98.1.1). Catalysed by protoporphyrin/coproporphyrin ferrochelatase: hemH (NM686_015990).

## Ubiquinone biosynthesis, prokaryotes, chorismate (+ polyprenyl-PP) => ubiquinol (module M00117, partly present)
(1) Chorismate <=> 4-Hydroxybenzoate. Reaction R01302.
(2) 4-Hydroxybenzoate + all-trans-Polyprenyl diphosphate => 4-Hydroxy-3-polyprenylbenzoate. all-trans-Polyprenyl diphosphate + 4-Hydroxybenzoate <=> 4-Hydroxy-3-polyprenylbenzoate + Diphosphate (R05000, EC 2.5.1.39). Catalysed by 4-hydroxybenzoate polyprenyltransferase: ubiA (NM686_000265).
(3) 4-Hydroxy-3-polyprenylbenzoate => 2-Polyprenylphenol. 2-Polyprenylphenol + CO2 <=> 4-Hydroxy-3-polyprenylbenzoate (R04985, EC 4.1.1.98). Catalysed by 4-hydroxy-3-polyprenylbenzoate decarboxylase: ubiD (NM686_020380).
(4) 2-Polyprenylphenol => 2-Polyprenyl-6-hydroxyphenol. Reaction R08768.
(5) 2-Polyprenyl-6-hydroxyphenol => 2-Polyprenyl-6-methoxyphenol. 2-Polyprenyl-6-hydroxyphenol + S-Adenosyl-L-methionine <=> 2-Polyprenyl-6-methoxyphenol + S-Adenosyl-L-homocysteine (R08769, EC 2.1.1.222). Catalysed by 2-polyprenyl-6-hydroxyphenyl methylase / 3-demethylubiquinone-9 3-methyltransferase: ubiG (NM686_013825).
(6) 2-Polyprenyl-6-methoxyphenol => 2-Methoxy-6-all-trans-polyprenyl-1,4-benzoquinol. 2-Polyprenyl-6-methoxyphenol + Oxygen <=> 2-Methoxy-6-all-trans-polyprenyl-1,4-benzoquinol + H2O (R12658, EC 1.14.13.-). Catalysed by 2-octaprenyl-6-methoxyphenol hydroxylase: ubiH (NM686_002345).
(7) 2-Methoxy-6-all-trans-polyprenyl-1,4-benzoquinol => 5-Methoxy-2-methyl-3-(all-trans-polyprenyl)benzene-1,4-diol. S-Adenosyl-L-methionine + 2-Methoxy-6-all-trans-polyprenyl-1,4-benzoquinol <=> S-Adenosyl-L-homocysteine + 5-Methoxy-2-methyl-3-(all-trans-polyprenyl)benzene-1,4-diol (R09737, EC 2.1.1.201). Catalysed by demethylmenaquinone methyltransferase / 2-methoxy-6-polyprenyl-1,4-benzoquinol methylase: ubiE (NM686_003555).
(8) 5-Methoxy-2-methyl-3-(all-trans-polyprenyl)benzene-1,4-diol => 3-Demethylubiquinol. 5-Methoxy-2-methyl-3-(all-trans-polyprenyl)benzene-1,4-diol + Reduced acceptor + Oxygen <=> 3-Demethylubiquinol + Acceptor + H2O (R12067, EC 1.14.99.60). Catalysed by 3-demethoxyubiquinol 3-hydroxylase: NM686_008895.
(9) 3-Demethylubiquinol => Ubiquinol. S-Adenosyl-L-methionine + 3-Demethylubiquinol <=> S-Adenosyl-L-homocysteine + Ubiquinol (R12657, EC 2.1.1.64). Catalysed by 2-polyprenyl-6-hydroxyphenyl methylase / 3-demethylubiquinone-9 3-methyltransferase: ubiG.

## Siroheme biosynthesis, glutamyl-tRNA => siroheme (module M00846, partly present)
(1) L-Glutamyl-tRNA(Glu) => (S)-4-Amino-5-oxopentanoate. Reaction R04109 (hemA), as in step 2 of module M00121.
(2) (S)-4-Amino-5-oxopentanoate => 5-Aminolevulinate. Reaction R02272 (hemL), as in step 3 of module M00121.
(3) 5-Aminolevulinate => Porphobilinogen. Reaction R00036 (hemB), as in step 4 of module M00121.
(4) Porphobilinogen => Hydroxymethylbilane. Reaction R00084 (hemC), as in step 5 of module M00121.
(5) Hydroxymethylbilane => Uroporphyrinogen III. Reaction R03165.
(6) Uroporphyrinogen III => Precorrin 2. 2 S-Adenosyl-L-methionine + Uroporphyrinogen III <=> 2 S-Adenosyl-L-homocysteine + Precorrin 2 (R03194, EC 2.1.1.107). Catalysed by uroporphyrin-III C-methyltransferase / precorrin-2 dehydrogenase / sirohydrochlorin ferrochelatase: cysG (NM686_004530), cysG (NM686_010840).
(7) Precorrin 2 => Sirohydrochlorin. Precorrin 2 + NAD+ <=> Sirohydrochlorin + NADH + H+ (R03947, EC 1.3.1.76). Catalysed by uroporphyrin-III C-methyltransferase / precorrin-2 dehydrogenase / sirohydrochlorin ferrochelatase: cysG.
(8) Sirohydrochlorin => Siroheme. Siroheme + 2 H+ <=> Fe2+ + Sirohydrochlorin (R02864, EC 4.99.1.4). Catalysed by uroporphyrin-III C-methyltransferase / precorrin-2 dehydrogenase / sirohydrochlorin ferrochelatase: cysG.

## Cobalamin biosynthesis, aerobic, uroporphyrinogen III => precorrin 2 => cobyrinate a,c-diamide (module M00925, partly present)
(1) Uroporphyrinogen III => Precorrin 2. Reaction R03194 (cysG), as in step 6 of module M00846.
(2) Precorrin 2 => Precorrin 3A. S-Adenosyl-L-methionine + Precorrin 2 <=> S-Adenosyl-L-homocysteine + Precorrin 3A + H+ (R03948, EC 2.1.1.130). Catalysed by precorrin-2/cobalt-factor-2 C20-methyltransferase: cobI (NM686_010815).
(3) Precorrin 3A => Precorrin 3B. Reaction R05217.
(4) Precorrin 3B => Precorrin 4. S-Adenosyl-L-methionine + Precorrin 3B <=> S-Adenosyl-L-homocysteine + Precorrin 4 (R05180, EC 2.1.1.131). Catalysed by precorrin-3B C17-methyltransferase / cobalt-factor III methyltransferase: cobJ (NM686_010830).
(5) Precorrin 4 => Precorrin 5. S-Adenosyl-L-methionine + Precorrin 4 <=> S-Adenosyl-L-homocysteine + Precorrin 5 (R05181, EC 2.1.1.133). Catalysed by precorrin-4/cobalt-precorrin-4 C11-methyltransferase: cobM (NM686_010790).
(6) Precorrin 5 => Precorrin 6X. Reaction R05219.
(7) Precorrin 6X => Precorrin 6Y. Reaction R05150.
(8) Precorrin 6Y => Precorrin 8X. 2 S-Adenosyl-L-methionine + Precorrin 6Y <=> 2 S-Adenosyl-L-homocysteine + Precorrin 8X + CO2 (R05149, EC 2.1.1.132). Catalysed by precorrin-6B C5,15-methyltransferase / cobalt-precorrin-6B C5,C15-methyltransferase: cbiE (NM686_010810).
(9) Precorrin 8X <=> Hydrogenobyrinate (R05177, EC 5.4.99.61). Catalysed by precorrin-8X/cobalt-precorrin-8 methylmutase: NM686_010800.
(10) Hydrogenobyrinate => Hydrogenobyrinate a,c diamide. Hydrogenobyrinate + 2 L-Glutamine + 2 ATP + 2 H2O <=> Hydrogenobyrinate a,c diamide + 2 Orthophosphate + 2 L-Glutamate + 2 ADP (R05224, EC 6.3.5.9). Catalysed by cobyrinic acid a,c-diamide synthase: NM686_017120.
(11) Hydrogenobyrinate a,c diamide => Cob(II)yrinate a,c diamide. Reaction R05227.

## Pimeloyl-ACP biosynthesis, BioC-BioH pathway, malonyl-ACP => pimeloyl-ACP (module M00572, partly present)
(1) Malonyl-[acyl-carrier protein] => Malonyl-[acp] methyl ester. S-Adenosyl-L-methionine + Malonyl-[acyl-carrier protein] <=> S-Adenosyl-L-homocysteine + Malonyl-[acp] methyl ester (R09543, EC 2.1.1.197). Catalysed by malonyl-CoA O-methyltransferase: bioC (NM686_006390).
(2) Malonyl-[acp] methyl ester => 3-Ketoglutaryl-[acp] methyl ester. Reaction R10115.
(3) 3-Ketoglutaryl-[acp] methyl ester => 3-Hydroxyglutaryl-[acp] methyl ester. 3-Ketoglutaryl-[acp] methyl ester + NADPH + H+ <=> 3-Hydroxyglutaryl-[acp] methyl ester + NADP+ (R10116, EC 1.1.1.100). Catalysed by 3-oxoacyl-[acyl-carrier protein] reductase: fabG (NM686_007805), fabG (NM686_015935).
(4) 3-Hydroxyglutaryl-[acp] methyl ester => Enoylglutaryl-[acp] methyl ester. 3-Hydroxyglutaryl-[acp] methyl ester <=> Enoylglutaryl-[acp] methyl ester + H2O (R10117, EC 4.2.1.59). Catalysed by 3-hydroxyacyl-[acyl-carrier-protein] dehydratase: fabZ (NM686_009070).
(5) Enoylglutaryl-[acp] methyl ester => Glutaryl-[acp] methyl ester. Reaction R10118.
(6) Glutaryl-[acp] methyl ester => 3-Ketopimeloyl-[acp] methyl ester. Reaction R10119.
(7) 3-Ketopimeloyl-[acp] methyl ester => 3-Hydroxypimeloyl-[acp] methyl ester. 3-Ketopimeloyl-[acp] methyl ester + NADPH + H+ <=> 3-Hydroxypimeloyl-[acp] methyl ester + NADP+ (R10120, EC 1.1.1.100). Catalysed by 3-oxoacyl-[acyl-carrier protein] reductase: fabG.
(8) 3-Hydroxypimeloyl-[acp] methyl ester => Enoylpimeloyl-[acp] methyl ester. 3-Hydroxypimeloyl-[acp] methyl ester <=> Enoylpimeloyl-[acp] methyl ester + H2O (R10121, EC 4.2.1.59). Catalysed by 3-hydroxyacyl-[acyl-carrier-protein] dehydratase: fabZ.
(9) Enoylpimeloyl-[acp] methyl ester => Pimeloyl-[acyl-carrier protein] methyl ester. Reaction R10122.
(10) Pimeloyl-[acyl-carrier protein] methyl ester => Pimeloyl-[acyl-carrier protein]. Pimeloyl-[acyl-carrier protein] methyl ester + H2O <=> Pimeloyl-[acyl-carrier protein] + Methanol (R09725, EC 3.1.1.85). Catalysed by pimeloyl-[acyl-carrier protein] methyl ester esterase: bioH (NM686_006385).

## Thiamine biosynthesis, prokaryotes, AIR (+ DXP/glycine) => TMP/TPP (module M00895, partly present)
(1) Sulfur-carrier protein => Adenylyl-[sulfur-carrier protein]. Reaction R07459.
(2) Adenylyl-[sulfur-carrier protein] => Thiocarboxy-[sulfur-carrier protein]. Reaction R07461.
(3) New starting compound: Glycine => Iminoglycine. Glycine + Oxygen <=> Iminoglycine + Hydrogen peroxide (R07463, EC 1.4.3.19). Catalysed by glycine oxidase: thiO (NM686_019255).
(4) 1-Deoxy-D-xylulose 5-phosphate + Iminoglycine + Thiocarboxy-[sulfur-carrier protein] => 2-[(2R,5Z)-2-Carboxy-4-methylthiazol-5(2H)-ylidene]ethyl phosphate. 1-Deoxy-D-xylulose 5-phosphate + Iminoglycine + Thiocarboxy-[sulfur-carrier protein] <=> 2-[(2R,5Z)-2-Carboxy-4-methylthiazol-5(2H)-ylidene]ethyl phosphate + Sulfur-carrier protein + 2 H2O (R10247, EC 2.8.1.10). Catalysed by thiazole synthase: thiS (NM686_021300).
(5) 2-[(2R,5Z)-2-Carboxy-4-methylthiazol-5(2H)-ylidene]ethyl phosphate => 2-(2-Carboxy-4-methylthiazol-5-yl)ethyl phosphate. Reaction R09977.
(6) New starting compound: Aminoimidazole ribotide => 4-Amino-2-methyl-5-(phosphooxymethyl)pyrimidine. Aminoimidazole ribotide + S-Adenosyl-L-methionine <=> 4-Amino-2-methyl-5-(phosphooxymethyl)pyrimidine + 5'-Deoxyadenosine + L-Methionine + Formate + CO (R03472, EC 4.1.99.17). Catalysed by phosphomethylpyrimidine synthase: thiC (NM686_017450).
(7) 4-Amino-2-methyl-5-(phosphooxymethyl)pyrimidine => 4-Amino-5-hydroxymethyl-2-methylpyrimidine diphosphate. ATP + 4-Amino-2-methyl-5-(phosphooxymethyl)pyrimidine <=> ADP + 4-Amino-5-hydroxymethyl-2-methylpyrimidine diphosphate (R04509, EC 2.7.4.7). Catalysed by hydroxymethylpyrimidine/phosphomethylpyrimidine kinase: thiD (NM686_009870).
(8) 4-Amino-5-hydroxymethyl-2-methylpyrimidine diphosphate + 2-(2-Carboxy-4-methylthiazol-5-yl)ethyl phosphate => Thiamin monophosphate. 4-Amino-5-hydroxymethyl-2-methylpyrimidine diphosphate + 2-(2-Carboxy-4-methylthiazol-5-yl)ethyl phosphate <=> Thiamin monophosphate + Diphosphate + CO2 (R10712, EC 2.5.1.3). Catalysed by thiamine-phosphate pyrophosphorylase: thiE (NM686_009865).
(9) Thiamin monophosphate => Thiamin diphosphate. ATP + Thiamin monophosphate <=> ADP + Thiamin diphosphate (R00617, EC 2.7.4.16). Catalysed by thiamine-monophosphate kinase: thiL (NM686_008095).

## De novo pyrimidine biosynthesis, glutamine (+ PRPP) => UMP (module M00051, partly present)
(1) L-Glutamine => Carbamoyl phosphate. 2 ATP + L-Glutamine + HCO3- + H2O <=> 2 ADP + Orthophosphate + L-Glutamate + Carbamoyl phosphate (R00575, EC 6.3.5.5). Catalysed by carbamoyl-phosphate synthase large subunit: carB (NM686_004965); carbamoyl-phosphate synthase small subunit: carA (NM686_004960).
(2) Carbamoyl phosphate => N-Carbamoyl-L-aspartate. Reaction R01397.
(3) N-Carbamoyl-L-aspartate => (S)-Dihydroorotate. Reaction R01993.
(4) (S)-Dihydroorotate => Orotate. (S)-Dihydroorotate + Fumarate <=> Orotate + Succinate (R01867, EC 1.3.98.1). Catalysed by dihydroorotate dehydrogenase (fumarate): NM686_009980.
(5) Orotate + 5-Phospho-alpha-D-ribose 1-diphosphate => Orotidine 5'-phosphate. Orotidine 5'-phosphate + Diphosphate <=> Orotate + 5-Phospho-alpha-D-ribose 1-diphosphate (R01870, EC 2.4.2.10). Catalysed by orotate phosphoribosyltransferase: pyrE (NM686_021415).
(6) Orotidine 5'-phosphate => UMP. Orotidine 5'-phosphate <=> UMP + CO2 (R00965, EC 4.1.1.23). Catalysed by orotidine-5'-phosphate decarboxylase: pyrF (NM686_002145).

## NAD biosynthesis, aspartate => quinolinate => NAD (module M00115, partly present)
(1) L-Aspartate => Iminoaspartate. L-Aspartate + Oxygen <=> Iminoaspartate + Hydrogen peroxide (R00481, EC 1.4.3.16). Catalysed by L-aspartate oxidase: nadB (NM686_009110).
(2) Iminoaspartate => Quinolinate. Quinolinate + 2 H2O + Orthophosphate <=> Iminoaspartate + Glycerone phosphate (R04292, EC 2.5.1.72). Catalysed by quinolinate synthase: nadA (NM686_004610).
(3) Quinolinate => Nicotinate D-ribonucleotide. Nicotinate D-ribonucleotide + Diphosphate + CO2 <=> Quinolinate + 5-Phospho-alpha-D-ribose 1-diphosphate (R03348, EC 2.4.2.19). Catalysed by nicotinate-nucleotide pyrophosphorylase (carboxylating): nadC (NM686_002085).
(4) Nicotinate D-ribonucleotide => Deamino-NAD+. ATP + Nicotinate D-ribonucleotide <=> Diphosphate + Deamino-NAD+ (R03005, EC 2.7.7.18). Catalysed by nicotinate-nucleotide adenylyltransferase: nadD (NM686_004885).
(5) Deamino-NAD+ => NAD+. Reaction R00189 or R00257.

## Pyridoxal phosphate biosynthesis, erythrose-4P => pyridoxal-P (module M00124, partly present)
(1) D-Erythrose 4-phosphate <=> 4-Phospho-D-erythronate. Reaction R01825.
(2) 4-Phospho-D-erythronate <=> 2-Oxo-3-hydroxy-4-phosphobutanoate. Reaction R04210.
(3) 2-Oxo-3-hydroxy-4-phosphobutanoate <=> O-Phospho-4-hydroxy-L-threonine. O-Phospho-4-hydroxy-L-threonine + 2-Oxoglutarate <=> 2-Oxo-3-hydroxy-4-phosphobutanoate + L-Glutamate (R05085, EC 2.6.1.52). Catalysed by phosphoserine aminotransferase: serC (NM686_009915).
(4) O-Phospho-4-hydroxy-L-threonine => 2-Amino-3-oxo-4-phosphonooxybutyrate. O-Phospho-4-hydroxy-L-threonine + NAD+ <=> 2-Amino-3-oxo-4-phosphonooxybutyrate + NADH + H+ (R05681, EC 1.1.1.262). Catalysed by 4-hydroxythreonine-4-phosphate dehydrogenase: pdxA (NM686_018820).
(5) 2-Amino-3-oxo-4-phosphonooxybutyrate => 3-Amino-2-oxopropyl phosphate. 2-Amino-3-oxo-4-phosphonooxybutyrate <=> 3-Amino-2-oxopropyl phosphate + CO2 (R07406, EC 1.1.1.262). Catalysed by 4-hydroxythreonine-4-phosphate dehydrogenase: pdxA.
(6) 3-Amino-2-oxopropyl phosphate => Pyridoxine phosphate. 3-Amino-2-oxopropyl phosphate + 1-Deoxy-D-xylulose 5-phosphate <=> Pyridoxine phosphate + Orthophosphate + 2 H2O (R05838, EC 2.6.99.2). Catalysed by pyridoxine 5-phosphate synthase: pdxJ (NM686_003175).
(7) Pyridoxine phosphate => Pyridoxal phosphate. Reaction R00278.

## Molybdenum cofactor biosynthesis, GTP => molybdenum cofactor (module M00880, partly present)
(1) GTP => (8S)-3',8-Cyclo-7,8-dihydroguanosine 5'-triphosphate. GTP + S-Adenosyl-L-methionine + Reduced acceptor <=> (8S)-3',8-Cyclo-7,8-dihydroguanosine 5'-triphosphate + 5'-Deoxyadenosine + L-Methionine + Acceptor (R09394, EC 4.1.99.22). Catalysed by GTP 3',8-cyclase: moaA (NM686_006110), moaA (NM686_019680).
(2) (8S)-3',8-Cyclo-7,8-dihydroguanosine 5'-triphosphate => Precursor Z. (8S)-3',8-Cyclo-7,8-dihydroguanosine 5'-triphosphate + H2O <=> Precursor Z + Diphosphate (R11372, EC 4.6.1.17). Catalysed by cyclic pyranopterin monophosphate synthase: moaC (NM686_019790).
(3) Precursor Z => Molybdopterin. Precursor Z + 2 Thiocarboxy-[sulfur-carrier protein] <=> Molybdopterin + 2 Sulfur-carrier protein (R09395, EC 2.8.1.12). Catalysed by molybdopterin synthase catalytic subunit: NM686_019800.
(4) Molybdopterin => Adenylated molybdopterin. ATP + Molybdopterin <=> Diphosphate + Adenylated molybdopterin (R09726, EC 2.7.7.75). Catalysed by molybdopterin adenylyltransferase: moaB (NM686_020410).
(5) Adenylated molybdopterin => Molybdoenzyme molybdenum cofactor. Reaction R09735.

## Pyrimidine ribonucleotide biosynthesis, UMP => UDP/UTP,CDP/CTP (module M00052, partly present)
(1) UMP <=> UDP. ATP + UMP <=> ADP + UDP (R00158, EC 2.7.4.22). Catalysed by uridylate kinase: pyrH (NM686_008940).
(2) UDP <=> UTP. ATP + UDP <=> ADP + UTP (R00156, EC 2.7.4.6). Catalysed by nucleoside-diphosphate kinase: ndk.
(3) UTP => CTP. Reaction R00571 or R00573.
(4) CTP <=> CDP. ATP + CDP <=> ADP + CTP (R00570, EC 2.7.4.6). Catalysed by nucleoside-diphosphate kinase: ndk.

## Further reactions
  Cobalt-sirohydrochlorin => Cobalt-factor III. Cobalt-sirohydrochlorin + S-Adenosyl-L-methionine <=> Cobalt-factor III + S-Adenosyl-L-homocysteine (R05808, EC 2.1.1.151). Catalysed by precorrin-2/cobalt-factor-2 C20-methyltransferase: cobI.
  Cobalt-factor III => Cobalt-precorrin 4. S-Adenosyl-L-methionine + Cobalt-factor III + Reduced acceptor <=> S-Adenosyl-L-homocysteine + Cobalt-precorrin 4 + Acceptor (R11580, EC 2.1.1.272). Catalysed by precorrin-3B C17-methyltransferase / cobalt-factor III methyltransferase: cobJ.
  Cobalt-precorrin 4 => Cobalt-precorrin 5A. Cobalt-precorrin 4 + S-Adenosyl-L-methionine <=> Cobalt-precorrin 5A + S-Adenosyl-L-homocysteine (R05810, EC 2.1.1.271). Catalysed by precorrin-4/cobalt-precorrin-4 C11-methyltransferase: cobM.
  Cobalt-dihydro-precorrin 6 => Cobalt-precorrin 7. Cobalt-dihydro-precorrin 6 + S-Adenosyl-L-methionine <=> Cobalt-precorrin 7 + S-Adenosyl-L-homocysteine + CO2 (R07774, EC 2.1.1.196). Catalysed by precorrin-6B C5,15-methyltransferase / cobalt-precorrin-6B C5,C15-methyltransferase: cbiE.
  Cobalt-precorrin 7 => Cobalt-precorrin 8. Cobalt-precorrin 7 + S-Adenosyl-L-methionine <=> Cobalt-precorrin 8 + S-Adenosyl-L-homocysteine (R07775, EC 2.1.1.289). Catalysed by precorrin-6B C5,15-methyltransferase / cobalt-precorrin-6B C5,C15-methyltransferase: cbiE.
  Cobalt-precorrin 8 <=> Cobyrinate (R05814, EC 5.4.99.60). Catalysed by precorrin-8X/cobalt-precorrin-8 methylmutase: NM686_010800.
  Cobyrinate => Cob(II)yrinate a,c diamide. Cobyrinate + 2 L-Glutamine + 2 ATP + 2 H2O <=> Cob(II)yrinate a,c diamide + 2 L-Glutamate + 2 ADP + 2 Orthophosphate (R05815, EC 6.3.5.11). Catalysed by cobyrinic acid a,c-diamide synthase: NM686_017120.
  GTP => 2,5-Diamino-6-(5-phospho-D-ribosylamino)pyrimidin-4(3H)-one. GTP + 4 H2O <=> Formate + 2,5-Diamino-6-(5-phospho-D-ribosylamino)pyrimidin-4(3H)-one + 2 Orthophosphate (R00425, EC 3.5.4.25). Catalysed by GTP cyclohydrolase II: ribA (NM686_021650); 3,4-dihydroxy 2-butanone 4-phosphate synthase / GTP cyclohydrolase II: ribBA (NM686_008075).
  2,5-Diamino-6-(5-phospho-D-ribosylamino)pyrimidin-4(3H)-one => 5-Amino-6-(5'-phosphoribosylamino)uracil. 2,5-Diamino-6-(5-phospho-D-ribosylamino)pyrimidin-4(3H)-one + H2O <=> 5-Amino-6-(5'-phosphoribosylamino)uracil + Ammonia (R03459, EC 3.5.4.26). Catalysed by diaminohydroxyphosphoribosylaminopyrimidine deaminase / 5-amino-6-(5-phosphoribosylamino)uracil reductase: ribD (NM686_008060).
  5-Amino-6-(5'-phosphoribosylamino)uracil => 5-Amino-6-(5'-phospho-D-ribitylamino)uracil. 5-Amino-6-(5'-phospho-D-ribitylamino)uracil + NADP+ <=> 5-Amino-6-(5'-phosphoribosylamino)uracil + NADPH + H+ (R03458, EC 1.1.1.193). Catalysed by diaminohydroxyphosphoribosylaminopyrimidine deaminase / 5-amino-6-(5-phosphoribosylamino)uracil reductase: ribD.
  D-Ribulose 5-phosphate => L-3,4-Dihydroxybutan-2-one 4-phosphate. D-Ribulose 5-phosphate <=> L-3,4-Dihydroxybutan-2-one 4-phosphate + Formate (R07281, EC 4.1.99.12). Catalysed by 3,4-dihydroxy 2-butanone 4-phosphate synthase: ribB (NM686_005925); 3,4-dihydroxy 2-butanone 4-phosphate synthase / GTP cyclohydrolase II: ribBA.
  5-Amino-6-(1-D-ribitylamino)uracil + L-3,4-Dihydroxybutan-2-one 4-phosphate => 6,7-Dimethyl-8-(D-ribityl)lumazine. 5-Amino-6-(1-D-ribitylamino)uracil + L-3,4-Dihydroxybutan-2-one 4-phosphate <=> 6,7-Dimethyl-8-(D-ribityl)lumazine + 2 H2O + Orthophosphate (R04457, EC 2.5.1.78). Catalysed by 6,7-dimethyl-8-ribityllumazine synthase: ribE (NM686_008080).
  Riboflavin => FMN. ATP + Riboflavin <=> ADP + FMN (R00549, EC 2.7.1.26). Catalysed by riboflavin kinase / FMN adenylyltransferase: ribF (NM686_020710).
  FMN => FAD. ATP + FMN <=> Diphosphate + FAD (R00161, EC 2.7.7.2). Catalysed by riboflavin kinase / FMN adenylyltransferase: ribF.
  Demethylmenaquinol => Menaquinol. Demethylmenaquinol + S-Adenosyl-L-methionine <=> Menaquinol + S-Adenosyl-L-homocysteine (R09736, EC 2.1.1.163). Catalysed by demethylmenaquinone methyltransferase / 2-methoxy-6-polyprenyl-1,4-benzoquinol methylase: ubiE.
  Coproporphyrin III => Fe-coproporphyrin III. Fe-coproporphyrin III + 2 H+ <=> Coproporphyrin III + Fe2+ (R11329, EC 4.99.1.9). Catalysed by protoporphyrin/coproporphyrin ferrochelatase: hemH.
  7,8-Dihydroneopterin => 6-(Hydroxymethyl)-7,8-dihydropterin. 7,8-Dihydroneopterin <=> Glycolaldehyde + 6-(Hydroxymethyl)-7,8-dihydropterin (R03504, EC 4.1.2.25). Catalysed by 7,8-dihydroneopterin aldolase/epimerase/oxygenase: folB (NM686_019190).
  6-(Hydroxymethyl)-7,8-dihydropterin => Dihydropteroate. 6-(Hydroxymethyl)-7,8-dihydropterin + 4-Aminobenzoate <=> Dihydropteroate + H2O (R03066, EC 2.5.1.15). Catalysed by dihydropteroate synthase: folP (NM686_008205).
  6-Hydroxymethyl-7,8-dihydropterin diphosphate => Dihydropteroate. 6-Hydroxymethyl-7,8-dihydropterin diphosphate + 4-Aminobenzoate <=> Diphosphate + Dihydropteroate (R03067, EC 2.5.1.15). Catalysed by dihydropteroate synthase: folP.
  Dihydropteroate => Dihydrofolate. ATP + Dihydropteroate + L-Glutamate <=> ADP + Orthophosphate + Dihydrofolate (R02237, EC 6.3.2.12, 6.3.2.17). Catalysed by dihydrofolate synthase / folylpolyglutamate synthase: folC (NM686_008010).
  D-Glucose 1-phosphate => UDP-glucose. UTP + D-Glucose 1-phosphate <=> Diphosphate + UDP-glucose (R00289, EC 2.7.7.9). Catalysed by UTP--glucose-1-phosphate uridylyltransferase: galU (NM686_008115).
  UDP-glucose => UDP-glucuronate. UDP-glucose + H2O + 2 NAD+ <=> UDP-glucuronate + 2 NADH + 2 H+ (R00286, EC 1.1.1.22). Catalysed by UDPglucose 6-dehydrogenase: NM686_000280.
  D-4'-Phosphopantothenate => (R)-4'-Phosphopantothenoyl-L-cysteine. CTP + D-4'-Phosphopantothenate + L-Cysteine <=> CMP + Diphosphate + (R)-4'-Phosphopantothenoyl-L-cysteine (R04231, EC 6.3.2.5). Catalysed by phosphopantothenoylcysteine decarboxylase / phosphopantothenate---cysteine ligase: coaBC (NM686_017245).
  (R)-4'-Phosphopantothenoyl-L-cysteine => Pantetheine 4'-phosphate. (R)-4'-Phosphopantothenoyl-L-cysteine <=> Pantetheine 4'-phosphate + CO2 (R03269, EC 4.1.1.36). Catalysed by phosphopantothenoylcysteine decarboxylase / phosphopantothenate---cysteine ligase: coaBC.
  Pantetheine 4'-phosphate => Dephospho-CoA. ATP + Pantetheine 4'-phosphate <=> Diphosphate + Dephospho-CoA (R03035, EC 2.7.7.3). Catalysed by pantetheine-phosphate adenylyltransferase: coaD (NM686_020365).
  Dephospho-CoA => CoA. ATP + Dephospho-CoA <=> ADP + CoA (R00130, EC 2.7.1.24). Catalysed by dephospho-CoA kinase: coaE (NM686_021235).
  8-Amino-7-(carboxyamino)nonanoate => Dethiobiotin. 8-Amino-7-(carboxyamino)nonanoate + ATP <=> Dethiobiotin + ADP + Orthophosphate (R12934, EC 6.3.3.3). Catalysed by dethiobiotin synthetase: bioD.
  Siroheme => 12,18-Didecarboxysiroheme. Siroheme <=> 12,18-Didecarboxysiroheme + 2 CO2 (R12000, EC 4.1.1.111). Catalysed by siroheme decarboxylase: NM686_018765, NM686_018770, NM686_018780.
  Chorismate => 4-Amino-4-deoxychorismate. Chorismate + L-Glutamine <=> 4-Amino-4-deoxychorismate + L-Glutamate (R01716, EC 2.6.1.85). Catalysed by para-aminobenzoate synthetase component I: pabB (NM686_014155).
  4-Amino-4-deoxychorismate => 4-Aminobenzoate. 4-Amino-4-deoxychorismate <=> 4-Aminobenzoate + Pyruvate (R05553, EC 4.1.3.38). Catalysed by 4-amino-4-deoxychorismate lyase: pabC (NM686_003970).
  Phylloquinone => Phylloquinol. Phylloquinone + NADH + H+ <=> Phylloquinol + NAD+ (R03816, EC 1.6.5.2). Catalysed by NAD(P)H dehydrogenase (quinone): wrbA (NM686_000235).
  Heme => Heme O. Heme + H2O + trans,trans-Farnesyl diphosphate <=> Heme O + Diphosphate (R07411, EC 2.5.1.141). Catalysed by heme o synthase: cyoE (NM686_020345).
  GTP => 7,8-Dihydroneopterin 3'-triphosphate. GTP + H2O <=> 7,8-Dihydroneopterin 3'-triphosphate + Formate (R00424, EC 3.5.4.16). Catalysed by GTP cyclohydrolase IA: folE (NM686_015995); GTP cyclohydrolase IB: folE2 (NM686_006695).
  4-Methyl-5-(2-phosphooxyethyl)thiazole + 4-Amino-5-hydroxymethyl-2-methylpyrimidine diphosphate => Thiamin monophosphate. 4-Amino-5-hydroxymethyl-2-methylpyrimidine diphosphate + 4-Methyl-5-(2-phosphooxyethyl)thiazole <=> Diphosphate + Thiamin monophosphate (R03223, EC 2.5.1.3). Catalysed by thiamine-phosphate pyrophosphorylase: thiE.
  Menaquinone => Menaquinol. Menaquinone + H+ + NADH <=> Menaquinol + NAD+ (R02964, EC 1.6.5.2). Catalysed by NAD(P)H dehydrogenase (quinone): wrbA.
  Tetrahydrofolate <=> THF-L-glutamate. ATP + Tetrahydrofolate + L-Glutamate <=> ADP + Orthophosphate + THF-L-glutamate (R00942, EC 6.3.2.17). Catalysed by dihydrofolate synthase / folylpolyglutamate synthase: folC.
  UDP-glucuronate <=> UDP-D-galacturonate (R01385, EC 5.1.3.6). Catalysed by UDP-glucuronate 4-epimerase: NM686_011560.
  4-Amino-5-hydroxymethyl-2-methylpyrimidine => 4-Amino-2-methyl-5-(phosphooxymethyl)pyrimidine. ATP + 4-Amino-5-hydroxymethyl-2-methylpyrimidine <=> ADP + 4-Amino-2-methyl-5-(phosphooxymethyl)pyrimidine (R03471, EC 2.7.1.49). Catalysed by hydroxymethylpyrimidine/phosphomethylpyrimidine kinase: thiD.
  Enzyme N6-(dihydrolipoyl)lysine <=> Enzyme N6-(lipoyl)lysine. Enzyme N6-(dihydrolipoyl)lysine + NAD+ <=> Enzyme N6-(lipoyl)lysine + NADH + H+ (R07618, EC 1.8.1.4). Catalysed by dihydrolipoyl dehydrogenase: lpdA (NM686_021470).
  L-Methionine => S-Adenosyl-L-methionine. Orthophosphate + Diphosphate + S-Adenosyl-L-methionine <=> ATP + L-Methionine + H2O (R00177, EC 2.5.1.6). Catalysed by S-adenosylmethionine synthetase: metK (NM686_019150).
  Cob(I)alamin => Cobamide coenzyme. ATP + Cob(I)alamin <=> Triphosphate + Cobamide coenzyme (R01492, EC 2.5.1.17). Catalysed by cob(I)alamin adenosyltransferase: cobO.
  Reduced FMN => Dimethylbenzimidazole. Reduced FMN + Oxygen <=> Dimethylbenzimidazole + D-Erythrose 4-phosphate + H2O (R09083, EC 1.13.11.79). Catalysed by 5,6-dimethylbenzimidazole synthase: bluB (NM686_000835).
  7,8-Dihydromethanopterin => 5,6,7,8-Tetrahydromethanopterin. 5,6,7,8-Tetrahydromethanopterin + Acceptor <=> 7,8-Dihydromethanopterin + Reduced acceptor (R10802, EC 1.5.99.15). Catalysed by dihydromethanopterin reductase (acceptor): NM686_004240.
  THF-polyglutamate <=> THF-polyglutamate. ATP + THF-polyglutamate(n) + L-Glutamate <=> ADP + Orthophosphate + THF-polyglutamate(n+1) (R04241, EC 6.3.2.17). Catalysed by dihydrofolate synthase / folylpolyglutamate synthase: folC.

## Other genes on the map
  folK (NM686_001095): 2-amino-4-hydroxy-6-hydroxymethyldihydropteridine diphosphokinase [K00950; EC 2.7.6.3]
  folK (NM686_019195): 2-amino-4-hydroxy-6-hydroxymethyldihydropteridine diphosphokinase [K00950; EC 2.7.6.3]

## Modules complete in this genome
  Adenine ribonucleotide biosynthesis, IMP => ADP,ATP (M00049)
  Glutathione biosynthesis, glutamate => glutathione (M00118)
  Pantothenate biosynthesis, valine/L-aspartate => pantothenate (M00119)
  Cobalamin biosynthesis, cobyrinate a,c-diamide => cobalamin (M00122)
  Biotin biosynthesis, pimeloyl-ACP/CoA => biotin (M00123)
  Lipoic acid biosynthesis, plants and bacteria, octanoyl-ACP => dihydrolipoyl-E2/H (M00881)
